Path2Models BMID000000142519: D-Alanine metabolism
Organism: Prevotella intermedia (strain 17)
2 reactions and 2 genes.
The model assigns no subsystems; reactions are grouped by the KEGG pathway of their KEGG reaction, so a group may be only a fragment of its pathway. Arrows are two-way because the pipeline did not curate directions.

reaction | equation | compartment | EC | gene rule | PMID
D-alanine:D-alanine ligase (ADP-forming) | H(+) + D-alanyl-D-alanine + ADP + phosphate <-> 2 D-alanine zwitterion + ATP | intracellular | 6.3.2.4 | PIN17_A0435 | -
alanine racemase | D-alanine zwitterion <-> L-alanine zwitterion | intracellular | 5.1.1.1 | PIN17_A0068 | -

Genes: PIN17_A0435, PIN17_A0068